Biosynthesis of unsaturated fatty acids in an organism or community that the file does not name
Subsystem of model_pulcherrima_curado (saranicolesousa/S4WC), a genome-scale metabolic model of an organism or community that the file does not name. It holds 5 reactions and 1 gene.
The model file names no subsystems; reactions are grouped by the subsystem or pathway that their identifiers have in BiGG, VMH, KEGG or MetaCyc, so a group may be only a fragment of its pathway.

1. acyl-CoA desaturase (1.14.19.1) (UF00433_C)
   2 ferrocytochrome b5 + dioxygen + palmitoyl-CoA(4-) + 2 H+ -> 2 H2O + (9Z)-palmitoleoyl-CoA + 2 ferricytochrome b5  (cytosol)
   Genes: QBM86780.1

2. acyl-CoA desaturase (1.14.19.1) (UF00435_C)
   2 ferrocytochrome b5 + dioxygen + stearoyl-CoA(4-) + 2 H+ -> 2 H2O + 2 ferricytochrome b5 + (9Z)-oleoyl-CoA  (cytosol)
   Genes: QBM86780.1

3. acyl-CoA desaturase (1.14.19.1) (UF00434_C)
   2 ferrocytochrome b5 + dioxygen + (9Z)-oleoyl-CoA + 2 H+ -> 2 ferricytochrome b5 + (9Z,12Z)-linoleoyl-CoA + 2 H2O  (cytosol)
   Genes: QBM86780.1

4. acyl-CoA desaturase (1.14.19.1) (UF00436_C)
   2 ferrocytochrome b5 + 2 H+ + (9Z,12Z)-linoleoyl-CoA + dioxygen -> 2 ferricytochrome b5 + 2 H2O + (9Z,12Z,15Z)-alpha-linolenoyl-CoA  (cytosol)
   Genes: QBM86780.1

5. Docosanoyl-CoA + H2O <=> CoA + Docosanoic acid (3.1.2.-) (UF01546_X)
   behenoyl-CoA(4-) + H2O -> behenate + coenzyme A(4-) + H+  (peroxisome)